Alanine and aspartate metabolism in Staphylococcus aureus M0029
Subsystem of AGORA2 Staphylococcus aureus M0029, a genome-scale metabolic model of Staphylococcus aureus M0029, version 2.01. It holds 8 reactions and 8 genes.

1. L-alanine dehydrogenase (ALAD_L), EC 1.4.1.1
   L-alanine + H2O + NAD+ → H+ + NADH + Ammonium + Pyruvate  (cytosol)
   Genes: 1157005.3.893.peg or 1157005.3.1160.peg

2. Alanine Racemase (ALAR), EC 5.1.1.1
   L-alanine ⇌ D-alanine  (cytosol)
   Genes: 1157005.3.1502.peg

3. D-alanine--D-alanine ligase (EC 6.3.2.4) (ALAALA)
   2 D-alanine + ATP → ADP + D-Alanyl-D-alanine + H+ + phosphate  (cytosol)

4. Argininosuccinate Lyase (ARGSL), EC 4.3.2.1
   N(omega)-(L-Arginino)succinate ⇌ L-arginine + Fumarate  (cytosol)
   Genes: 1157005.3.1356_25.peg or 1157005.3.414_26.peg

5. Argininosuccinate Synthase (ARGSS), EC 6.3.4.5
   L-aspartate + ATP + L-citrulline → AMP + N(omega)-(L-Arginino)succinate + H+ + Diphosphate  (cytosol)
   Genes: 1157005.3.415_23.peg

6. Asparagine Synthase (Glutamine-Hydrolysing) (ASNS1), EC 6.3.5.4
   L-aspartate + ATP + L-glutamine + H2O → AMP + L-asparagine + L-glutamate + H+ + Diphosphate  (cytosol)

7. L-Asparagine Amidohydrolase / Cyanoamino Acid Metabolism / Nitrogen Metabolism Ec:3.5.1.1 Ec:3.5.1.38 (r0127)
   L-asparagine + H2O → L-aspartate + Ammonium  (cytosol)
   Genes: 1157005.3.931_15.peg

8. Aspartate Transaminase (ASPTA), EC 2.6.1.1
   2-Oxoglutarate + L-aspartate ⇌ L-glutamate + Oxaloacetate  (cytosol)
   Genes: 1157005.3.1385.peg